1496.3067.PATRIC.KEGGprot.bhi (csbl/cdifficile_diet_interactions): Aminobenzoate degradation
Organism: an organism or community that the file does not name
5 reactions and 9 genes.
The model file names no subsystems; reactions are grouped by the subsystem or pathway that their identifiers have in BiGG, VMH, KEGG or MetaCyc, so a group may be only a fragment of its pathway.
Gene identifiers with a prefix, such as vei:Veis_0353, appear to be sequence matches in KEGG and can belong to other species.

1. Acylamide aminohydrolase, EC 3.5.1.4
   Benzamide + H2O → Benzoate + NH3  (cytosol)
   Genes: vei:Veis_0353 or fbt:D770_25305 or lagg:B0E33_10030

2. Nitrile aminohydrolase, EC 3.5.5.1
   Cyanobenzene + 2 H2O ⇌ NH3 + Benzoate  (cytosol)
   Genes: lrs:PX52LOC_04805 or cdf:CD630_28420

3. 3-hydroxy-5-oxohexanoyl-CoA:acetate CoA-transferase, EC 2.8.3.-, 2.8.3.8
   3-Hydroxy-5-oxohexanoate + Acetyl-CoA ⇌ 3-Hydroxy-5-oxohexanoyl-CoA + Acetate  (cytosol)
   Genes: cdc:CD196_2518 or cdf:CD630_26780

4. 4-Hydroxybenzoate Carboxy-Lyase (Phenol-Forming), EC 4.1.1.61
   4-Hydroxybenzoate + H+ → Phenol + CO2  (cytosol)
   Genes: din:Selin_2041

5. vanillin:NAD oxidoreductase, EC 1.2.1.67
   Vanillin + H2O + NAD ⇌ Vanillate + NADH + 2 H+  (cytosol)
   Genes: pstg:E8M01_18255

Genes: vei:Veis_0353, fbt:D770_25305, lagg:B0E33_10030, lrs:PX52LOC_04805, cdf:CD630_28420, cdc:CD196_2518, cdf:CD630_26780, din:Selin_2041, pstg:E8M01_18255